Reactions with no subsystem in Homo sapiens (part 75 of 103)
Subsystem of ecHuman-isozyme (HanhanXioyoge/ECOMAP), a genome-scale metabolic model of Homo sapiens. It holds 23914 reactions and 2328 genes.

17334. MAR06435_EXP_26, EC 1.1.1.35, 1.3.1.34, 1.3.3.6, 2.3.1.16, 3.1.2.2, 3.1.2.27, 4.2.1.17, 5.1.99.4, 5.3.3.8, 6.2.1.-
   7-carboxy-alpha-tocotrienol + ATP + CoA + 2 H2O + O2 → 5-carboxy-alpha-chromanol + acetyl-CoA + AMP + H+ + H2O2 + PPi  (mitochondria)
   Genes: ECI2

17335. MAR06435_EXP_27, EC 1.1.1.35, 1.3.1.34, 1.3.3.6, 2.3.1.16, 3.1.2.2, 3.1.2.27, 4.2.1.17, 5.1.99.4, 5.3.3.8, 6.2.1.-
   7-carboxy-alpha-tocotrienol + ATP + CoA + 2 H2O + O2 → 5-carboxy-alpha-chromanol + acetyl-CoA + AMP + H+ + H2O2 + PPi  (mitochondria)
   Genes: AMACR

17336. MAR06435_EXP_28, EC 1.1.1.35, 1.3.1.34, 1.3.3.6, 2.3.1.16, 3.1.2.2, 3.1.2.27, 4.2.1.17, 5.1.99.4, 5.3.3.8, 6.2.1.-
   7-carboxy-alpha-tocotrienol + ATP + CoA + 2 H2O + O2 → 5-carboxy-alpha-chromanol + acetyl-CoA + AMP + H+ + H2O2 + PPi  (mitochondria)
   Genes: DECR2

17337. MAR06435_EXP_3, EC 1.1.1.35, 1.3.1.34, 1.3.3.6, 2.3.1.16, 3.1.2.2, 3.1.2.27, 4.2.1.17, 5.1.99.4, 5.3.3.8, 6.2.1.-
   7-carboxy-alpha-tocotrienol + ATP + CoA + 2 H2O + O2 → 5-carboxy-alpha-chromanol + acetyl-CoA + AMP + H+ + H2O2 + PPi  (mitochondria)
   Genes: HADHA

17338. MAR06435_EXP_4, EC 1.1.1.35, 1.3.1.34, 1.3.3.6, 2.3.1.16, 3.1.2.2, 3.1.2.27, 4.2.1.17, 5.1.99.4, 5.3.3.8, 6.2.1.-
   7-carboxy-alpha-tocotrienol + ATP + CoA + 2 H2O + O2 → 5-carboxy-alpha-chromanol + acetyl-CoA + AMP + H+ + H2O2 + PPi  (mitochondria)
   Genes: ACOX3

17339. MAR06435_EXP_5, EC 1.1.1.35, 1.3.1.34, 1.3.3.6, 2.3.1.16, 3.1.2.2, 3.1.2.27, 4.2.1.17, 5.1.99.4, 5.3.3.8, 6.2.1.-
   7-carboxy-alpha-tocotrienol + ATP + CoA + 2 H2O + O2 → 5-carboxy-alpha-chromanol + acetyl-CoA + AMP + H+ + H2O2 + PPi  (mitochondria)
   Genes: ACOT7

17340. MAR06435_EXP_6, EC 1.1.1.35, 1.3.1.34, 1.3.3.6, 2.3.1.16, 3.1.2.2, 3.1.2.27, 4.2.1.17, 5.1.99.4, 5.3.3.8, 6.2.1.-
   7-carboxy-alpha-tocotrienol + ATP + CoA + 2 H2O + O2 → 5-carboxy-alpha-chromanol + acetyl-CoA + AMP + H+ + H2O2 + PPi  (mitochondria)
   Genes: ACOT8

17341. MAR06435_EXP_7, EC 1.1.1.35, 1.3.1.34, 1.3.3.6, 2.3.1.16, 3.1.2.2, 3.1.2.27, 4.2.1.17, 5.1.99.4, 5.3.3.8, 6.2.1.-
   7-carboxy-alpha-tocotrienol + ATP + CoA + 2 H2O + O2 → 5-carboxy-alpha-chromanol + acetyl-CoA + AMP + H+ + H2O2 + PPi  (mitochondria)
   Genes: DECR1

17342. MAR06435_EXP_8, EC 1.1.1.35, 1.3.1.34, 1.3.3.6, 2.3.1.16, 3.1.2.2, 3.1.2.27, 4.2.1.17, 5.1.99.4, 5.3.3.8, 6.2.1.-
   7-carboxy-alpha-tocotrienol + ATP + CoA + 2 H2O + O2 → 5-carboxy-alpha-chromanol + acetyl-CoA + AMP + H+ + H2O2 + PPi  (mitochondria)
   Genes: ACOT2

17343. MAR06435_EXP_9, EC 1.1.1.35, 1.3.1.34, 1.3.3.6, 2.3.1.16, 3.1.2.2, 3.1.2.27, 4.2.1.17, 5.1.99.4, 5.3.3.8, 6.2.1.-
   7-carboxy-alpha-tocotrienol + ATP + CoA + 2 H2O + O2 → 5-carboxy-alpha-chromanol + acetyl-CoA + AMP + H+ + H2O2 + PPi  (mitochondria)
   Genes: ECHS1

17344. MAR06433_EXP_10, EC 1.1.1.35, 1.3.1.34, 1.3.3.6, 2.3.1.16, 3.1.2.2, 3.1.2.27, 4.2.1.17, 5.1.99.4, 5.3.3.8, 6.2.1.-
   11-carboxy-alpha-tocotrienol + ATP + CoA + 2 H2O + NAD+ + O2 → 9-carboxy-alpha-tocotrienol + acetyl-CoA + AMP + 2 H+ + H2O2 + NADH + PPi  (mitochondria)
   Genes: SLC27A1

17345. MAR06433_EXP_11, EC 1.1.1.35, 1.3.1.34, 1.3.3.6, 2.3.1.16, 3.1.2.2, 3.1.2.27, 4.2.1.17, 5.1.99.4, 5.3.3.8, 6.2.1.-
   11-carboxy-alpha-tocotrienol + ATP + CoA + 2 H2O + NAD+ + O2 → 9-carboxy-alpha-tocotrienol + acetyl-CoA + AMP + 2 H+ + H2O2 + NADH + PPi  (mitochondria)
   Genes: HSD17B4

17346. MAR06433_EXP_12, EC 1.1.1.35, 1.3.1.34, 1.3.3.6, 2.3.1.16, 3.1.2.2, 3.1.2.27, 4.2.1.17, 5.1.99.4, 5.3.3.8, 6.2.1.-
   11-carboxy-alpha-tocotrienol + ATP + CoA + 2 H2O + NAD+ + O2 → 9-carboxy-alpha-tocotrienol + acetyl-CoA + AMP + 2 H+ + H2O2 + NADH + PPi  (mitochondria)
   Genes: BAAT

17347. MAR06433_EXP_13, EC 1.1.1.35, 1.3.1.34, 1.3.3.6, 2.3.1.16, 3.1.2.2, 3.1.2.27, 4.2.1.17, 5.1.99.4, 5.3.3.8, 6.2.1.-
   11-carboxy-alpha-tocotrienol + ATP + CoA + 2 H2O + NAD+ + O2 → 9-carboxy-alpha-tocotrienol + acetyl-CoA + AMP + 2 H+ + H2O2 + NADH + PPi  (mitochondria)
   Genes: HADHB

17348. MAR06433_EXP_14, EC 1.1.1.35, 1.3.1.34, 1.3.3.6, 2.3.1.16, 3.1.2.2, 3.1.2.27, 4.2.1.17, 5.1.99.4, 5.3.3.8, 6.2.1.-
   11-carboxy-alpha-tocotrienol + ATP + CoA + 2 H2O + NAD+ + O2 → 9-carboxy-alpha-tocotrienol + acetyl-CoA + AMP + 2 H+ + H2O2 + NADH + PPi  (mitochondria)
   Genes: HADH

17349. MAR06433_EXP_15, EC 1.1.1.35, 1.3.1.34, 1.3.3.6, 2.3.1.16, 3.1.2.2, 3.1.2.27, 4.2.1.17, 5.1.99.4, 5.3.3.8, 6.2.1.-
   11-carboxy-alpha-tocotrienol + ATP + CoA + 2 H2O + NAD+ + O2 → 9-carboxy-alpha-tocotrienol + acetyl-CoA + AMP + 2 H+ + H2O2 + NADH + PPi  (mitochondria)
   Genes: SLC27A2

17350. MAR06433_EXP_16, EC 1.1.1.35, 1.3.1.34, 1.3.3.6, 2.3.1.16, 3.1.2.2, 3.1.2.27, 4.2.1.17, 5.1.99.4, 5.3.3.8, 6.2.1.-
   11-carboxy-alpha-tocotrienol + ATP + CoA + 2 H2O + NAD+ + O2 → 9-carboxy-alpha-tocotrienol + acetyl-CoA + AMP + 2 H+ + H2O2 + NADH + PPi  (mitochondria)
   Genes: SLC27A3

17351. MAR06433_EXP_17, EC 1.1.1.35, 1.3.1.34, 1.3.3.6, 2.3.1.16, 3.1.2.2, 3.1.2.27, 4.2.1.17, 5.1.99.4, 5.3.3.8, 6.2.1.-
   11-carboxy-alpha-tocotrienol + ATP + CoA + 2 H2O + NAD+ + O2 → 9-carboxy-alpha-tocotrienol + acetyl-CoA + AMP + 2 H+ + H2O2 + NADH + PPi  (mitochondria)
   Genes: AASDH

17352. MAR06433_EXP_18, EC 1.1.1.35, 1.3.1.34, 1.3.3.6, 2.3.1.16, 3.1.2.2, 3.1.2.27, 4.2.1.17, 5.1.99.4, 5.3.3.8, 6.2.1.-
   11-carboxy-alpha-tocotrienol + ATP + CoA + 2 H2O + NAD+ + O2 → 9-carboxy-alpha-tocotrienol + acetyl-CoA + AMP + 2 H+ + H2O2 + NADH + PPi  (mitochondria)
   Genes: ACOX1

17353. MAR06433_EXP_19, EC 1.1.1.35, 1.3.1.34, 1.3.3.6, 2.3.1.16, 3.1.2.2, 3.1.2.27, 4.2.1.17, 5.1.99.4, 5.3.3.8, 6.2.1.-
   11-carboxy-alpha-tocotrienol + ATP + CoA + 2 H2O + NAD+ + O2 → 9-carboxy-alpha-tocotrienol + acetyl-CoA + AMP + 2 H+ + H2O2 + NADH + PPi  (mitochondria)
   Genes: ACSF2

17354. MAR06433_EXP_2, EC 1.1.1.35, 1.3.1.34, 1.3.3.6, 2.3.1.16, 3.1.2.2, 3.1.2.27, 4.2.1.17, 5.1.99.4, 5.3.3.8, 6.2.1.-
   11-carboxy-alpha-tocotrienol + ATP + CoA + 2 H2O + NAD+ + O2 → 9-carboxy-alpha-tocotrienol + acetyl-CoA + AMP + 2 H+ + H2O2 + NADH + PPi  (mitochondria)
   Genes: HSD17B10

17355. MAR06433_EXP_20, EC 1.1.1.35, 1.3.1.34, 1.3.3.6, 2.3.1.16, 3.1.2.2, 3.1.2.27, 4.2.1.17, 5.1.99.4, 5.3.3.8, 6.2.1.-
   11-carboxy-alpha-tocotrienol + ATP + CoA + 2 H2O + NAD+ + O2 → 9-carboxy-alpha-tocotrienol + acetyl-CoA + AMP + 2 H+ + H2O2 + NADH + PPi  (mitochondria)
   Genes: SLC27A4

17356. MAR06433_EXP_21, EC 1.1.1.35, 1.3.1.34, 1.3.3.6, 2.3.1.16, 3.1.2.2, 3.1.2.27, 4.2.1.17, 5.1.99.4, 5.3.3.8, 6.2.1.-
   11-carboxy-alpha-tocotrienol + ATP + CoA + 2 H2O + NAD+ + O2 → 9-carboxy-alpha-tocotrienol + acetyl-CoA + AMP + 2 H+ + H2O2 + NADH + PPi  (mitochondria)
   Genes: ACAA2

17357. MAR06433_EXP_22, EC 1.1.1.35, 1.3.1.34, 1.3.3.6, 2.3.1.16, 3.1.2.2, 3.1.2.27, 4.2.1.17, 5.1.99.4, 5.3.3.8, 6.2.1.-
   11-carboxy-alpha-tocotrienol + ATP + CoA + 2 H2O + NAD+ + O2 → 9-carboxy-alpha-tocotrienol + acetyl-CoA + AMP + 2 H+ + H2O2 + NADH + PPi  (mitochondria)
   Genes: ECI1

17358. MAR06433_EXP_23, EC 1.1.1.35, 1.3.1.34, 1.3.3.6, 2.3.1.16, 3.1.2.2, 3.1.2.27, 4.2.1.17, 5.1.99.4, 5.3.3.8, 6.2.1.-
   11-carboxy-alpha-tocotrienol + ATP + CoA + 2 H2O + NAD+ + O2 → 9-carboxy-alpha-tocotrienol + acetyl-CoA + AMP + 2 H+ + H2O2 + NADH + PPi  (mitochondria)
   Genes: ACSF3

17359. MAR06433_EXP_24, EC 1.1.1.35, 1.3.1.34, 1.3.3.6, 2.3.1.16, 3.1.2.2, 3.1.2.27, 4.2.1.17, 5.1.99.4, 5.3.3.8, 6.2.1.-
   11-carboxy-alpha-tocotrienol + ATP + CoA + 2 H2O + NAD+ + O2 → 9-carboxy-alpha-tocotrienol + acetyl-CoA + AMP + 2 H+ + H2O2 + NADH + PPi  (mitochondria)
   Genes: ACOT4

17360. MAR06433_EXP_25, EC 1.1.1.35, 1.3.1.34, 1.3.3.6, 2.3.1.16, 3.1.2.2, 3.1.2.27, 4.2.1.17, 5.1.99.4, 5.3.3.8, 6.2.1.-
   11-carboxy-alpha-tocotrienol + ATP + CoA + 2 H2O + NAD+ + O2 → 9-carboxy-alpha-tocotrienol + acetyl-CoA + AMP + 2 H+ + H2O2 + NADH + PPi  (mitochondria)
   Genes: ACOT1

17361. MAR06433_EXP_26, EC 1.1.1.35, 1.3.1.34, 1.3.3.6, 2.3.1.16, 3.1.2.2, 3.1.2.27, 4.2.1.17, 5.1.99.4, 5.3.3.8, 6.2.1.-
   11-carboxy-alpha-tocotrienol + ATP + CoA + 2 H2O + NAD+ + O2 → 9-carboxy-alpha-tocotrienol + acetyl-CoA + AMP + 2 H+ + H2O2 + NADH + PPi  (mitochondria)
   Genes: ECI2

17362. MAR06433_EXP_27, EC 1.1.1.35, 1.3.1.34, 1.3.3.6, 2.3.1.16, 3.1.2.2, 3.1.2.27, 4.2.1.17, 5.1.99.4, 5.3.3.8, 6.2.1.-
   11-carboxy-alpha-tocotrienol + ATP + CoA + 2 H2O + NAD+ + O2 → 9-carboxy-alpha-tocotrienol + acetyl-CoA + AMP + 2 H+ + H2O2 + NADH + PPi  (mitochondria)
   Genes: AMACR

17363. MAR06433_EXP_28, EC 1.1.1.35, 1.3.1.34, 1.3.3.6, 2.3.1.16, 3.1.2.2, 3.1.2.27, 4.2.1.17, 5.1.99.4, 5.3.3.8, 6.2.1.-
   11-carboxy-alpha-tocotrienol + ATP + CoA + 2 H2O + NAD+ + O2 → 9-carboxy-alpha-tocotrienol + acetyl-CoA + AMP + 2 H+ + H2O2 + NADH + PPi  (mitochondria)
   Genes: DECR2

17364. MAR06433_EXP_3, EC 1.1.1.35, 1.3.1.34, 1.3.3.6, 2.3.1.16, 3.1.2.2, 3.1.2.27, 4.2.1.17, 5.1.99.4, 5.3.3.8, 6.2.1.-
   11-carboxy-alpha-tocotrienol + ATP + CoA + 2 H2O + NAD+ + O2 → 9-carboxy-alpha-tocotrienol + acetyl-CoA + AMP + 2 H+ + H2O2 + NADH + PPi  (mitochondria)
   Genes: HADHA

17365. MAR06433_EXP_4, EC 1.1.1.35, 1.3.1.34, 1.3.3.6, 2.3.1.16, 3.1.2.2, 3.1.2.27, 4.2.1.17, 5.1.99.4, 5.3.3.8, 6.2.1.-
   11-carboxy-alpha-tocotrienol + ATP + CoA + 2 H2O + NAD+ + O2 → 9-carboxy-alpha-tocotrienol + acetyl-CoA + AMP + 2 H+ + H2O2 + NADH + PPi  (mitochondria)
   Genes: ACOX3

17366. MAR06433_EXP_5, EC 1.1.1.35, 1.3.1.34, 1.3.3.6, 2.3.1.16, 3.1.2.2, 3.1.2.27, 4.2.1.17, 5.1.99.4, 5.3.3.8, 6.2.1.-
   11-carboxy-alpha-tocotrienol + ATP + CoA + 2 H2O + NAD+ + O2 → 9-carboxy-alpha-tocotrienol + acetyl-CoA + AMP + 2 H+ + H2O2 + NADH + PPi  (mitochondria)
   Genes: ACOT7

17367. MAR06433_EXP_6, EC 1.1.1.35, 1.3.1.34, 1.3.3.6, 2.3.1.16, 3.1.2.2, 3.1.2.27, 4.2.1.17, 5.1.99.4, 5.3.3.8, 6.2.1.-
   11-carboxy-alpha-tocotrienol + ATP + CoA + 2 H2O + NAD+ + O2 → 9-carboxy-alpha-tocotrienol + acetyl-CoA + AMP + 2 H+ + H2O2 + NADH + PPi  (mitochondria)
   Genes: ACOT8

17368. MAR06433_EXP_7, EC 1.1.1.35, 1.3.1.34, 1.3.3.6, 2.3.1.16, 3.1.2.2, 3.1.2.27, 4.2.1.17, 5.1.99.4, 5.3.3.8, 6.2.1.-
   11-carboxy-alpha-tocotrienol + ATP + CoA + 2 H2O + NAD+ + O2 → 9-carboxy-alpha-tocotrienol + acetyl-CoA + AMP + 2 H+ + H2O2 + NADH + PPi  (mitochondria)
   Genes: DECR1

17369. MAR06433_EXP_8, EC 1.1.1.35, 1.3.1.34, 1.3.3.6, 2.3.1.16, 3.1.2.2, 3.1.2.27, 4.2.1.17, 5.1.99.4, 5.3.3.8, 6.2.1.-
   11-carboxy-alpha-tocotrienol + ATP + CoA + 2 H2O + NAD+ + O2 → 9-carboxy-alpha-tocotrienol + acetyl-CoA + AMP + 2 H+ + H2O2 + NADH + PPi  (mitochondria)
   Genes: ACOT2

17370. MAR06433_EXP_9, EC 1.1.1.35, 1.3.1.34, 1.3.3.6, 2.3.1.16, 3.1.2.2, 3.1.2.27, 4.2.1.17, 5.1.99.4, 5.3.3.8, 6.2.1.-
   11-carboxy-alpha-tocotrienol + ATP + CoA + 2 H2O + NAD+ + O2 → 9-carboxy-alpha-tocotrienol + acetyl-CoA + AMP + 2 H+ + H2O2 + NADH + PPi  (mitochondria)
   Genes: ECHS1

17371. MAR06432_EXP_10, EC 1.1.1.35, 1.3.3.6, 2.3.1.154, 2.3.1.16, 3.1.2.2, 4.2.1.17, 5.1.99.4, 6.2.1.-
   13-carboxy-alpha-tocotrienol + ATP + CoA + 2 H2O + NAD+ → 11-carboxy-alpha-tocotrienol + AMP + 2 H+ + NADH + PPi + propanoyl-CoA  (mitochondria)
   Genes: HSD17B4

17372. MAR06432_EXP_11, EC 1.1.1.35, 1.3.3.6, 2.3.1.154, 2.3.1.16, 3.1.2.2, 4.2.1.17, 5.1.99.4, 6.2.1.-
   13-carboxy-alpha-tocotrienol + ATP + CoA + 2 H2O + NAD+ → 11-carboxy-alpha-tocotrienol + AMP + 2 H+ + NADH + PPi + propanoyl-CoA  (mitochondria)
   Genes: BAAT

17373. MAR06432_EXP_12, EC 1.1.1.35, 1.3.3.6, 2.3.1.154, 2.3.1.16, 3.1.2.2, 4.2.1.17, 5.1.99.4, 6.2.1.-
   13-carboxy-alpha-tocotrienol + ATP + CoA + 2 H2O + NAD+ → 11-carboxy-alpha-tocotrienol + AMP + 2 H+ + NADH + PPi + propanoyl-CoA  (mitochondria)
   Genes: HADHB

17374. MAR06432_EXP_13, EC 1.1.1.35, 1.3.3.6, 2.3.1.154, 2.3.1.16, 3.1.2.2, 4.2.1.17, 5.1.99.4, 6.2.1.-
   13-carboxy-alpha-tocotrienol + ATP + CoA + 2 H2O + NAD+ → 11-carboxy-alpha-tocotrienol + AMP + 2 H+ + NADH + PPi + propanoyl-CoA  (mitochondria)
   Genes: HADH

17375. MAR06432_EXP_14, EC 1.1.1.35, 1.3.3.6, 2.3.1.154, 2.3.1.16, 3.1.2.2, 4.2.1.17, 5.1.99.4, 6.2.1.-
   13-carboxy-alpha-tocotrienol + ATP + CoA + 2 H2O + NAD+ → 11-carboxy-alpha-tocotrienol + AMP + 2 H+ + NADH + PPi + propanoyl-CoA  (mitochondria)
   Genes: SLC27A2

17376. MAR06432_EXP_15, EC 1.1.1.35, 1.3.3.6, 2.3.1.154, 2.3.1.16, 3.1.2.2, 4.2.1.17, 5.1.99.4, 6.2.1.-
   13-carboxy-alpha-tocotrienol + ATP + CoA + 2 H2O + NAD+ → 11-carboxy-alpha-tocotrienol + AMP + 2 H+ + NADH + PPi + propanoyl-CoA  (mitochondria)
   Genes: SLC27A3

17377. MAR06432_EXP_16, EC 1.1.1.35, 1.3.3.6, 2.3.1.154, 2.3.1.16, 3.1.2.2, 4.2.1.17, 5.1.99.4, 6.2.1.-
   13-carboxy-alpha-tocotrienol + ATP + CoA + 2 H2O + NAD+ → 11-carboxy-alpha-tocotrienol + AMP + 2 H+ + NADH + PPi + propanoyl-CoA  (mitochondria)
   Genes: AASDH

17378. MAR06432_EXP_17, EC 1.1.1.35, 1.3.3.6, 2.3.1.154, 2.3.1.16, 3.1.2.2, 4.2.1.17, 5.1.99.4, 6.2.1.-
   13-carboxy-alpha-tocotrienol + ATP + CoA + 2 H2O + NAD+ → 11-carboxy-alpha-tocotrienol + AMP + 2 H+ + NADH + PPi + propanoyl-CoA  (mitochondria)
   Genes: ACOX1

17379. MAR06432_EXP_18, EC 1.1.1.35, 1.3.3.6, 2.3.1.154, 2.3.1.16, 3.1.2.2, 4.2.1.17, 5.1.99.4, 6.2.1.-
   13-carboxy-alpha-tocotrienol + ATP + CoA + 2 H2O + NAD+ → 11-carboxy-alpha-tocotrienol + AMP + 2 H+ + NADH + PPi + propanoyl-CoA  (mitochondria)
   Genes: ACSF2

17380. MAR06432_EXP_19, EC 1.1.1.35, 1.3.3.6, 2.3.1.154, 2.3.1.16, 3.1.2.2, 4.2.1.17, 5.1.99.4, 6.2.1.-
   13-carboxy-alpha-tocotrienol + ATP + CoA + 2 H2O + NAD+ → 11-carboxy-alpha-tocotrienol + AMP + 2 H+ + NADH + PPi + propanoyl-CoA  (mitochondria)
   Genes: SLC27A4

17381. MAR06432_EXP_2, EC 1.1.1.35, 1.3.3.6, 2.3.1.154, 2.3.1.16, 3.1.2.2, 4.2.1.17, 5.1.99.4, 6.2.1.-
   13-carboxy-alpha-tocotrienol + ATP + CoA + 2 H2O + NAD+ → 11-carboxy-alpha-tocotrienol + AMP + 2 H+ + NADH + PPi + propanoyl-CoA  (mitochondria)
   Genes: HSD17B10

17382. MAR06432_EXP_20, EC 1.1.1.35, 1.3.3.6, 2.3.1.154, 2.3.1.16, 3.1.2.2, 4.2.1.17, 5.1.99.4, 6.2.1.-
   13-carboxy-alpha-tocotrienol + ATP + CoA + 2 H2O + NAD+ → 11-carboxy-alpha-tocotrienol + AMP + 2 H+ + NADH + PPi + propanoyl-CoA  (mitochondria)
   Genes: ACAA2

17383. MAR06432_EXP_21, EC 1.1.1.35, 1.3.3.6, 2.3.1.154, 2.3.1.16, 3.1.2.2, 4.2.1.17, 5.1.99.4, 6.2.1.-
   13-carboxy-alpha-tocotrienol + ATP + CoA + 2 H2O + NAD+ → 11-carboxy-alpha-tocotrienol + AMP + 2 H+ + NADH + PPi + propanoyl-CoA  (mitochondria)
   Genes: ACSF3

17384. MAR06432_EXP_22, EC 1.1.1.35, 1.3.3.6, 2.3.1.154, 2.3.1.16, 3.1.2.2, 4.2.1.17, 5.1.99.4, 6.2.1.-
   13-carboxy-alpha-tocotrienol + ATP + CoA + 2 H2O + NAD+ → 11-carboxy-alpha-tocotrienol + AMP + 2 H+ + NADH + PPi + propanoyl-CoA  (mitochondria)
   Genes: ACOT4

17385. MAR06432_EXP_23, EC 1.1.1.35, 1.3.3.6, 2.3.1.154, 2.3.1.16, 3.1.2.2, 4.2.1.17, 5.1.99.4, 6.2.1.-
   13-carboxy-alpha-tocotrienol + ATP + CoA + 2 H2O + NAD+ → 11-carboxy-alpha-tocotrienol + AMP + 2 H+ + NADH + PPi + propanoyl-CoA  (mitochondria)
   Genes: ACOT1

17386. MAR06432_EXP_24, EC 1.1.1.35, 1.3.3.6, 2.3.1.154, 2.3.1.16, 3.1.2.2, 4.2.1.17, 5.1.99.4, 6.2.1.-
   13-carboxy-alpha-tocotrienol + ATP + CoA + 2 H2O + NAD+ → 11-carboxy-alpha-tocotrienol + AMP + 2 H+ + NADH + PPi + propanoyl-CoA  (mitochondria)
   Genes: AMACR

17387. MAR06432_EXP_3, EC 1.1.1.35, 1.3.3.6, 2.3.1.154, 2.3.1.16, 3.1.2.2, 4.2.1.17, 5.1.99.4, 6.2.1.-
   13-carboxy-alpha-tocotrienol + ATP + CoA + 2 H2O + NAD+ → 11-carboxy-alpha-tocotrienol + AMP + 2 H+ + NADH + PPi + propanoyl-CoA  (mitochondria)
   Genes: HADHA

17388. MAR06432_EXP_4, EC 1.1.1.35, 1.3.3.6, 2.3.1.154, 2.3.1.16, 3.1.2.2, 4.2.1.17, 5.1.99.4, 6.2.1.-
   13-carboxy-alpha-tocotrienol + ATP + CoA + 2 H2O + NAD+ → 11-carboxy-alpha-tocotrienol + AMP + 2 H+ + NADH + PPi + propanoyl-CoA  (mitochondria)
   Genes: ACOX3

17389. MAR06432_EXP_5, EC 1.1.1.35, 1.3.3.6, 2.3.1.154, 2.3.1.16, 3.1.2.2, 4.2.1.17, 5.1.99.4, 6.2.1.-
   13-carboxy-alpha-tocotrienol + ATP + CoA + 2 H2O + NAD+ → 11-carboxy-alpha-tocotrienol + AMP + 2 H+ + NADH + PPi + propanoyl-CoA  (mitochondria)
   Genes: ACOT7

17390. MAR06432_EXP_6, EC 1.1.1.35, 1.3.3.6, 2.3.1.154, 2.3.1.16, 3.1.2.2, 4.2.1.17, 5.1.99.4, 6.2.1.-
   13-carboxy-alpha-tocotrienol + ATP + CoA + 2 H2O + NAD+ → 11-carboxy-alpha-tocotrienol + AMP + 2 H+ + NADH + PPi + propanoyl-CoA  (mitochondria)
   Genes: ACOT8

17391. MAR06432_EXP_7, EC 1.1.1.35, 1.3.3.6, 2.3.1.154, 2.3.1.16, 3.1.2.2, 4.2.1.17, 5.1.99.4, 6.2.1.-
   13-carboxy-alpha-tocotrienol + ATP + CoA + 2 H2O + NAD+ → 11-carboxy-alpha-tocotrienol + AMP + 2 H+ + NADH + PPi + propanoyl-CoA  (mitochondria)
   Genes: ACOT2

17392. MAR06432_EXP_8, EC 1.1.1.35, 1.3.3.6, 2.3.1.154, 2.3.1.16, 3.1.2.2, 4.2.1.17, 5.1.99.4, 6.2.1.-
   13-carboxy-alpha-tocotrienol + ATP + CoA + 2 H2O + NAD+ → 11-carboxy-alpha-tocotrienol + AMP + 2 H+ + NADH + PPi + propanoyl-CoA  (mitochondria)
   Genes: ECHS1

17393. MAR06432_EXP_9, EC 1.1.1.35, 1.3.3.6, 2.3.1.154, 2.3.1.16, 3.1.2.2, 4.2.1.17, 5.1.99.4, 6.2.1.-
   13-carboxy-alpha-tocotrienol + ATP + CoA + 2 H2O + NAD+ → 11-carboxy-alpha-tocotrienol + AMP + 2 H+ + NADH + PPi + propanoyl-CoA  (mitochondria)
   Genes: SLC27A1

17394. MAR06441_EXP_1, EC 1.14.13.30
   gamma-tocotrienol + H+ + NADPH + O2 → 13-hydroxy-gamma-tocotrienol + H2O + NADP+  (cytosol)
   Genes: CYP4F11

17395. MAR06443_EXP_1, EC 1.14.13.30
   13-hydroxy-gamma-tocotrienol + H+ + 2 NADPH + 2 O2 → 13-carboxy-gamma-tocotrienol + 3 H2O + 2 NADP+  (cytosol)
   Genes: CYP4F11

17396. MAR06443_EXP_2, EC 1.14.13.30
   13-hydroxy-gamma-tocotrienol + H+ + 2 NADPH + 2 O2 → 13-carboxy-gamma-tocotrienol + 3 H2O + 2 NADP+  (cytosol)
   Genes: CYP4F22

17397. MAR06443_EXP_3, EC 1.14.13.30
   13-hydroxy-gamma-tocotrienol + H+ + 2 NADPH + 2 O2 → 13-carboxy-gamma-tocotrienol + 3 H2O + 2 NADP+  (cytosol)
   Genes: CYP4F2

17398. MAR06443_EXP_4, EC 1.14.13.30
   13-hydroxy-gamma-tocotrienol + H+ + 2 NADPH + 2 O2 → 13-carboxy-gamma-tocotrienol + 3 H2O + 2 NADP+  (cytosol)
   Genes: CYP4F8

17399. MAR06443_EXP_5, EC 1.14.13.30
   13-hydroxy-gamma-tocotrienol + H+ + 2 NADPH + 2 O2 → 13-carboxy-gamma-tocotrienol + 3 H2O + 2 NADP+  (cytosol)
   Genes: CYP4F3

17400. MAR06441_EXP_2, EC 1.14.13.30
   gamma-tocotrienol + H+ + NADPH + O2 → 13-hydroxy-gamma-tocotrienol + H2O + NADP+  (cytosol)
   Genes: CYP4F22

17401. MAR06441_EXP_3, EC 1.14.13.30
   gamma-tocotrienol + H+ + NADPH + O2 → 13-hydroxy-gamma-tocotrienol + H2O + NADP+  (cytosol)
   Genes: CYP4F2

17402. MAR06441_EXP_4, EC 1.14.13.30
   gamma-tocotrienol + H+ + NADPH + O2 → 13-hydroxy-gamma-tocotrienol + H2O + NADP+  (cytosol)
   Genes: CYP4F8

17403. MAR06441_EXP_5, EC 1.14.13.30
   gamma-tocotrienol + H+ + NADPH + O2 → 13-hydroxy-gamma-tocotrienol + H2O + NADP+  (cytosol)
   Genes: CYP4F3

17404. MAR06442_EXP_1, EC 1.14.13.30
   gamma-tocotrienol + H+ + NADPH + O2 → 13-hydroxy-gamma-tocotrienol + H2O + NADP+  (endoplasmic reticulum)
   Genes: CYP4F11

17405. MAR06444_EXP_1, EC 1.14.13.30
   13-hydroxy-gamma-tocotrienol + H+ + 2 NADPH + 2 O2 → 13-carboxy-gamma-tocotrienol + 3 H2O + 2 NADP+  (endoplasmic reticulum)
   Genes: CYP4F11

17406. MAR06444_EXP_2, EC 1.14.13.30
   13-hydroxy-gamma-tocotrienol + H+ + 2 NADPH + 2 O2 → 13-carboxy-gamma-tocotrienol + 3 H2O + 2 NADP+  (endoplasmic reticulum)
   Genes: CYP4F22

17407. MAR06444_EXP_3, EC 1.14.13.30
   13-hydroxy-gamma-tocotrienol + H+ + 2 NADPH + 2 O2 → 13-carboxy-gamma-tocotrienol + 3 H2O + 2 NADP+  (endoplasmic reticulum)
   Genes: CYP4F2

17408. MAR06444_EXP_4, EC 1.14.13.30
   13-hydroxy-gamma-tocotrienol + H+ + 2 NADPH + 2 O2 → 13-carboxy-gamma-tocotrienol + 3 H2O + 2 NADP+  (endoplasmic reticulum)
   Genes: CYP4F8

17409. MAR06444_EXP_5, EC 1.14.13.30
   13-hydroxy-gamma-tocotrienol + H+ + 2 NADPH + 2 O2 → 13-carboxy-gamma-tocotrienol + 3 H2O + 2 NADP+  (endoplasmic reticulum)
   Genes: CYP4F3

17410. MAR06442_EXP_2, EC 1.14.13.30
   gamma-tocotrienol + H+ + NADPH + O2 → 13-hydroxy-gamma-tocotrienol + H2O + NADP+  (endoplasmic reticulum)
   Genes: CYP4F22

17411. MAR06442_EXP_3, EC 1.14.13.30
   gamma-tocotrienol + H+ + NADPH + O2 → 13-hydroxy-gamma-tocotrienol + H2O + NADP+  (endoplasmic reticulum)
   Genes: CYP4F2

17412. MAR06442_EXP_4, EC 1.14.13.30
   gamma-tocotrienol + H+ + NADPH + O2 → 13-hydroxy-gamma-tocotrienol + H2O + NADP+  (endoplasmic reticulum)
   Genes: CYP4F8

17413. MAR06442_EXP_5, EC 1.14.13.30
   gamma-tocotrienol + H+ + NADPH + O2 → 13-hydroxy-gamma-tocotrienol + H2O + NADP+  (endoplasmic reticulum)
   Genes: CYP4F3

17414. MAR06447
   13-carboxy-gamma-tocotrienol + ATP + CoA + 2 H2O + NAD+ → 11-carboxy-gamma-tocotrienol + AMP + 2 H+ + NADH + PPi + propanoyl-CoA  (mitochondria)

17415. MAR06448_EXP_1, EC 1.1.1.35, 1.3.1.34, 1.3.3.6, 2.3.1.16, 3.1.2.2, 3.1.2.27, 4.2.1.17, 5.1.99.4, 5.3.3.8, 6.2.1.-
   11-carboxy-gamma-tocotrienol + ATP + CoA + 2 H2O + NAD+ + O2 → 9-carboxy-gamma-tocotrienol + acetyl-CoA + AMP + 2 H+ + H2O2 + NADH + PPi  (mitochondria)
   Genes: ACAA1

17416. MAR06450_EXP_1, EC 1.1.1.35, 1.3.3.6, 2.3.1.154, 2.3.1.16, 3.1.2.2, 4.2.1.17, 5.1.99.4, 6.2.1.-
   9-carboxy-gamma-tocotrienol + ATP + CoA + 2 H2O + NAD+ → 7-carboxy-gamma-tocotrienol + AMP + 2 H+ + NADH + PPi + propanoyl-CoA  (mitochondria)
   Genes: ACAA1

17417. MAR06451_EXP_1, EC 1.1.1.35, 1.3.1.34, 1.3.3.6, 2.3.1.16, 3.1.2.2, 3.1.2.27, 4.2.1.17, 5.1.99.4, 5.3.3.8, 6.2.1.-
   7-carboxy-gamma-tocotrienol + ATP + CoA + 2 H2O + O2 → 5-carboxy-gamma-chromanol + acetyl-CoA + AMP + H+ + H2O2 + PPi  (mitochondria)
   Genes: ACAA1

17418. MAR06453_EXP_1, EC 1.1.1.35, 1.3.3.6, 2.3.1.154, 2.3.1.16, 3.1.2.2, 4.2.1.17, 5.1.99.4, 6.2.1.-
   5-carboxy-gamma-chromanol + ATP + CoA + 2 H2O + NAD+ + O2 → AMP + gamma-carboxyethyl-hydroxychroman + 2 H+ + H2O2 + NADH + PPi + propanoyl-CoA  (mitochondria)
   Genes: ACAA1

17419. MAR06453_EXP_10, EC 1.1.1.35, 1.3.3.6, 2.3.1.154, 2.3.1.16, 3.1.2.2, 4.2.1.17, 5.1.99.4, 6.2.1.-
   5-carboxy-gamma-chromanol + ATP + CoA + 2 H2O + NAD+ + O2 → AMP + gamma-carboxyethyl-hydroxychroman + 2 H+ + H2O2 + NADH + PPi + propanoyl-CoA  (mitochondria)
   Genes: HSD17B4

17420. MAR06453_EXP_11, EC 1.1.1.35, 1.3.3.6, 2.3.1.154, 2.3.1.16, 3.1.2.2, 4.2.1.17, 5.1.99.4, 6.2.1.-
   5-carboxy-gamma-chromanol + ATP + CoA + 2 H2O + NAD+ + O2 → AMP + gamma-carboxyethyl-hydroxychroman + 2 H+ + H2O2 + NADH + PPi + propanoyl-CoA  (mitochondria)
   Genes: BAAT

17421. MAR06453_EXP_12, EC 1.1.1.35, 1.3.3.6, 2.3.1.154, 2.3.1.16, 3.1.2.2, 4.2.1.17, 5.1.99.4, 6.2.1.-
   5-carboxy-gamma-chromanol + ATP + CoA + 2 H2O + NAD+ + O2 → AMP + gamma-carboxyethyl-hydroxychroman + 2 H+ + H2O2 + NADH + PPi + propanoyl-CoA  (mitochondria)
   Genes: HADHB

17422. MAR06453_EXP_13, EC 1.1.1.35, 1.3.3.6, 2.3.1.154, 2.3.1.16, 3.1.2.2, 4.2.1.17, 5.1.99.4, 6.2.1.-
   5-carboxy-gamma-chromanol + ATP + CoA + 2 H2O + NAD+ + O2 → AMP + gamma-carboxyethyl-hydroxychroman + 2 H+ + H2O2 + NADH + PPi + propanoyl-CoA  (mitochondria)
   Genes: HADH

17423. MAR06453_EXP_14, EC 1.1.1.35, 1.3.3.6, 2.3.1.154, 2.3.1.16, 3.1.2.2, 4.2.1.17, 5.1.99.4, 6.2.1.-
   5-carboxy-gamma-chromanol + ATP + CoA + 2 H2O + NAD+ + O2 → AMP + gamma-carboxyethyl-hydroxychroman + 2 H+ + H2O2 + NADH + PPi + propanoyl-CoA  (mitochondria)
   Genes: SLC27A2

17424. MAR06453_EXP_15, EC 1.1.1.35, 1.3.3.6, 2.3.1.154, 2.3.1.16, 3.1.2.2, 4.2.1.17, 5.1.99.4, 6.2.1.-
   5-carboxy-gamma-chromanol + ATP + CoA + 2 H2O + NAD+ + O2 → AMP + gamma-carboxyethyl-hydroxychroman + 2 H+ + H2O2 + NADH + PPi + propanoyl-CoA  (mitochondria)
   Genes: SLC27A3

17425. MAR06453_EXP_16, EC 1.1.1.35, 1.3.3.6, 2.3.1.154, 2.3.1.16, 3.1.2.2, 4.2.1.17, 5.1.99.4, 6.2.1.-
   5-carboxy-gamma-chromanol + ATP + CoA + 2 H2O + NAD+ + O2 → AMP + gamma-carboxyethyl-hydroxychroman + 2 H+ + H2O2 + NADH + PPi + propanoyl-CoA  (mitochondria)
   Genes: AASDH

17426. MAR06453_EXP_17, EC 1.1.1.35, 1.3.3.6, 2.3.1.154, 2.3.1.16, 3.1.2.2, 4.2.1.17, 5.1.99.4, 6.2.1.-
   5-carboxy-gamma-chromanol + ATP + CoA + 2 H2O + NAD+ + O2 → AMP + gamma-carboxyethyl-hydroxychroman + 2 H+ + H2O2 + NADH + PPi + propanoyl-CoA  (mitochondria)
   Genes: ACOX1

17427. MAR06453_EXP_18, EC 1.1.1.35, 1.3.3.6, 2.3.1.154, 2.3.1.16, 3.1.2.2, 4.2.1.17, 5.1.99.4, 6.2.1.-
   5-carboxy-gamma-chromanol + ATP + CoA + 2 H2O + NAD+ + O2 → AMP + gamma-carboxyethyl-hydroxychroman + 2 H+ + H2O2 + NADH + PPi + propanoyl-CoA  (mitochondria)
   Genes: ACSF2

17428. MAR06453_EXP_19, EC 1.1.1.35, 1.3.3.6, 2.3.1.154, 2.3.1.16, 3.1.2.2, 4.2.1.17, 5.1.99.4, 6.2.1.-
   5-carboxy-gamma-chromanol + ATP + CoA + 2 H2O + NAD+ + O2 → AMP + gamma-carboxyethyl-hydroxychroman + 2 H+ + H2O2 + NADH + PPi + propanoyl-CoA  (mitochondria)
   Genes: SLC27A4

17429. MAR06453_EXP_2, EC 1.1.1.35, 1.3.3.6, 2.3.1.154, 2.3.1.16, 3.1.2.2, 4.2.1.17, 5.1.99.4, 6.2.1.-
   5-carboxy-gamma-chromanol + ATP + CoA + 2 H2O + NAD+ + O2 → AMP + gamma-carboxyethyl-hydroxychroman + 2 H+ + H2O2 + NADH + PPi + propanoyl-CoA  (mitochondria)
   Genes: HSD17B10

17430. MAR06453_EXP_20, EC 1.1.1.35, 1.3.3.6, 2.3.1.154, 2.3.1.16, 3.1.2.2, 4.2.1.17, 5.1.99.4, 6.2.1.-
   5-carboxy-gamma-chromanol + ATP + CoA + 2 H2O + NAD+ + O2 → AMP + gamma-carboxyethyl-hydroxychroman + 2 H+ + H2O2 + NADH + PPi + propanoyl-CoA  (mitochondria)
   Genes: ACAA2

17431. MAR06453_EXP_21, EC 1.1.1.35, 1.3.3.6, 2.3.1.154, 2.3.1.16, 3.1.2.2, 4.2.1.17, 5.1.99.4, 6.2.1.-
   5-carboxy-gamma-chromanol + ATP + CoA + 2 H2O + NAD+ + O2 → AMP + gamma-carboxyethyl-hydroxychroman + 2 H+ + H2O2 + NADH + PPi + propanoyl-CoA  (mitochondria)
   Genes: ACSF3

17432. MAR06453_EXP_22, EC 1.1.1.35, 1.3.3.6, 2.3.1.154, 2.3.1.16, 3.1.2.2, 4.2.1.17, 5.1.99.4, 6.2.1.-
   5-carboxy-gamma-chromanol + ATP + CoA + 2 H2O + NAD+ + O2 → AMP + gamma-carboxyethyl-hydroxychroman + 2 H+ + H2O2 + NADH + PPi + propanoyl-CoA  (mitochondria)
   Genes: ACOT4

17433. MAR06453_EXP_23, EC 1.1.1.35, 1.3.3.6, 2.3.1.154, 2.3.1.16, 3.1.2.2, 4.2.1.17, 5.1.99.4, 6.2.1.-
   5-carboxy-gamma-chromanol + ATP + CoA + 2 H2O + NAD+ + O2 → AMP + gamma-carboxyethyl-hydroxychroman + 2 H+ + H2O2 + NADH + PPi + propanoyl-CoA  (mitochondria)
   Genes: ACOT1

17434. MAR06453_EXP_24, EC 1.1.1.35, 1.3.3.6, 2.3.1.154, 2.3.1.16, 3.1.2.2, 4.2.1.17, 5.1.99.4, 6.2.1.-
   5-carboxy-gamma-chromanol + ATP + CoA + 2 H2O + NAD+ + O2 → AMP + gamma-carboxyethyl-hydroxychroman + 2 H+ + H2O2 + NADH + PPi + propanoyl-CoA  (mitochondria)
   Genes: AMACR

17435. MAR06453_EXP_3, EC 1.1.1.35, 1.3.3.6, 2.3.1.154, 2.3.1.16, 3.1.2.2, 4.2.1.17, 5.1.99.4, 6.2.1.-
   5-carboxy-gamma-chromanol + ATP + CoA + 2 H2O + NAD+ + O2 → AMP + gamma-carboxyethyl-hydroxychroman + 2 H+ + H2O2 + NADH + PPi + propanoyl-CoA  (mitochondria)
   Genes: HADHA

17436. MAR06453_EXP_4, EC 1.1.1.35, 1.3.3.6, 2.3.1.154, 2.3.1.16, 3.1.2.2, 4.2.1.17, 5.1.99.4, 6.2.1.-
   5-carboxy-gamma-chromanol + ATP + CoA + 2 H2O + NAD+ + O2 → AMP + gamma-carboxyethyl-hydroxychroman + 2 H+ + H2O2 + NADH + PPi + propanoyl-CoA  (mitochondria)
   Genes: ACOX3

17437. MAR06453_EXP_5, EC 1.1.1.35, 1.3.3.6, 2.3.1.154, 2.3.1.16, 3.1.2.2, 4.2.1.17, 5.1.99.4, 6.2.1.-
   5-carboxy-gamma-chromanol + ATP + CoA + 2 H2O + NAD+ + O2 → AMP + gamma-carboxyethyl-hydroxychroman + 2 H+ + H2O2 + NADH + PPi + propanoyl-CoA  (mitochondria)
   Genes: ACOT7

17438. MAR06453_EXP_6, EC 1.1.1.35, 1.3.3.6, 2.3.1.154, 2.3.1.16, 3.1.2.2, 4.2.1.17, 5.1.99.4, 6.2.1.-
   5-carboxy-gamma-chromanol + ATP + CoA + 2 H2O + NAD+ + O2 → AMP + gamma-carboxyethyl-hydroxychroman + 2 H+ + H2O2 + NADH + PPi + propanoyl-CoA  (mitochondria)
   Genes: ACOT8

17439. MAR06453_EXP_7, EC 1.1.1.35, 1.3.3.6, 2.3.1.154, 2.3.1.16, 3.1.2.2, 4.2.1.17, 5.1.99.4, 6.2.1.-
   5-carboxy-gamma-chromanol + ATP + CoA + 2 H2O + NAD+ + O2 → AMP + gamma-carboxyethyl-hydroxychroman + 2 H+ + H2O2 + NADH + PPi + propanoyl-CoA  (mitochondria)
   Genes: ACOT2

17440. MAR06453_EXP_8, EC 1.1.1.35, 1.3.3.6, 2.3.1.154, 2.3.1.16, 3.1.2.2, 4.2.1.17, 5.1.99.4, 6.2.1.-
   5-carboxy-gamma-chromanol + ATP + CoA + 2 H2O + NAD+ + O2 → AMP + gamma-carboxyethyl-hydroxychroman + 2 H+ + H2O2 + NADH + PPi + propanoyl-CoA  (mitochondria)
   Genes: ECHS1

17441. MAR06453_EXP_9, EC 1.1.1.35, 1.3.3.6, 2.3.1.154, 2.3.1.16, 3.1.2.2, 4.2.1.17, 5.1.99.4, 6.2.1.-
   5-carboxy-gamma-chromanol + ATP + CoA + 2 H2O + NAD+ + O2 → AMP + gamma-carboxyethyl-hydroxychroman + 2 H+ + H2O2 + NADH + PPi + propanoyl-CoA  (mitochondria)
   Genes: SLC27A1

17442. MAR06451_EXP_10, EC 1.1.1.35, 1.3.1.34, 1.3.3.6, 2.3.1.16, 3.1.2.2, 3.1.2.27, 4.2.1.17, 5.1.99.4, 5.3.3.8, 6.2.1.-
   7-carboxy-gamma-tocotrienol + ATP + CoA + 2 H2O + O2 → 5-carboxy-gamma-chromanol + acetyl-CoA + AMP + H+ + H2O2 + PPi  (mitochondria)
   Genes: SLC27A1

17443. MAR06451_EXP_11, EC 1.1.1.35, 1.3.1.34, 1.3.3.6, 2.3.1.16, 3.1.2.2, 3.1.2.27, 4.2.1.17, 5.1.99.4, 5.3.3.8, 6.2.1.-
   7-carboxy-gamma-tocotrienol + ATP + CoA + 2 H2O + O2 → 5-carboxy-gamma-chromanol + acetyl-CoA + AMP + H+ + H2O2 + PPi  (mitochondria)
   Genes: HSD17B4

17444. MAR06451_EXP_12, EC 1.1.1.35, 1.3.1.34, 1.3.3.6, 2.3.1.16, 3.1.2.2, 3.1.2.27, 4.2.1.17, 5.1.99.4, 5.3.3.8, 6.2.1.-
   7-carboxy-gamma-tocotrienol + ATP + CoA + 2 H2O + O2 → 5-carboxy-gamma-chromanol + acetyl-CoA + AMP + H+ + H2O2 + PPi  (mitochondria)
   Genes: BAAT

17445. MAR06451_EXP_13, EC 1.1.1.35, 1.3.1.34, 1.3.3.6, 2.3.1.16, 3.1.2.2, 3.1.2.27, 4.2.1.17, 5.1.99.4, 5.3.3.8, 6.2.1.-
   7-carboxy-gamma-tocotrienol + ATP + CoA + 2 H2O + O2 → 5-carboxy-gamma-chromanol + acetyl-CoA + AMP + H+ + H2O2 + PPi  (mitochondria)
   Genes: HADHB

17446. MAR06451_EXP_14, EC 1.1.1.35, 1.3.1.34, 1.3.3.6, 2.3.1.16, 3.1.2.2, 3.1.2.27, 4.2.1.17, 5.1.99.4, 5.3.3.8, 6.2.1.-
   7-carboxy-gamma-tocotrienol + ATP + CoA + 2 H2O + O2 → 5-carboxy-gamma-chromanol + acetyl-CoA + AMP + H+ + H2O2 + PPi  (mitochondria)
   Genes: HADH

17447. MAR06451_EXP_15, EC 1.1.1.35, 1.3.1.34, 1.3.3.6, 2.3.1.16, 3.1.2.2, 3.1.2.27, 4.2.1.17, 5.1.99.4, 5.3.3.8, 6.2.1.-
   7-carboxy-gamma-tocotrienol + ATP + CoA + 2 H2O + O2 → 5-carboxy-gamma-chromanol + acetyl-CoA + AMP + H+ + H2O2 + PPi  (mitochondria)
   Genes: SLC27A2

17448. MAR06451_EXP_16, EC 1.1.1.35, 1.3.1.34, 1.3.3.6, 2.3.1.16, 3.1.2.2, 3.1.2.27, 4.2.1.17, 5.1.99.4, 5.3.3.8, 6.2.1.-
   7-carboxy-gamma-tocotrienol + ATP + CoA + 2 H2O + O2 → 5-carboxy-gamma-chromanol + acetyl-CoA + AMP + H+ + H2O2 + PPi  (mitochondria)
   Genes: SLC27A3

17449. MAR06451_EXP_17, EC 1.1.1.35, 1.3.1.34, 1.3.3.6, 2.3.1.16, 3.1.2.2, 3.1.2.27, 4.2.1.17, 5.1.99.4, 5.3.3.8, 6.2.1.-
   7-carboxy-gamma-tocotrienol + ATP + CoA + 2 H2O + O2 → 5-carboxy-gamma-chromanol + acetyl-CoA + AMP + H+ + H2O2 + PPi  (mitochondria)
   Genes: AASDH

17450. MAR06451_EXP_18, EC 1.1.1.35, 1.3.1.34, 1.3.3.6, 2.3.1.16, 3.1.2.2, 3.1.2.27, 4.2.1.17, 5.1.99.4, 5.3.3.8, 6.2.1.-
   7-carboxy-gamma-tocotrienol + ATP + CoA + 2 H2O + O2 → 5-carboxy-gamma-chromanol + acetyl-CoA + AMP + H+ + H2O2 + PPi  (mitochondria)
   Genes: ACOX1

17451. MAR06451_EXP_19, EC 1.1.1.35, 1.3.1.34, 1.3.3.6, 2.3.1.16, 3.1.2.2, 3.1.2.27, 4.2.1.17, 5.1.99.4, 5.3.3.8, 6.2.1.-
   7-carboxy-gamma-tocotrienol + ATP + CoA + 2 H2O + O2 → 5-carboxy-gamma-chromanol + acetyl-CoA + AMP + H+ + H2O2 + PPi  (mitochondria)
   Genes: ACSF2

17452. MAR06451_EXP_2, EC 1.1.1.35, 1.3.1.34, 1.3.3.6, 2.3.1.16, 3.1.2.2, 3.1.2.27, 4.2.1.17, 5.1.99.4, 5.3.3.8, 6.2.1.-
   7-carboxy-gamma-tocotrienol + ATP + CoA + 2 H2O + O2 → 5-carboxy-gamma-chromanol + acetyl-CoA + AMP + H+ + H2O2 + PPi  (mitochondria)
   Genes: HSD17B10

17453. MAR06451_EXP_20, EC 1.1.1.35, 1.3.1.34, 1.3.3.6, 2.3.1.16, 3.1.2.2, 3.1.2.27, 4.2.1.17, 5.1.99.4, 5.3.3.8, 6.2.1.-
   7-carboxy-gamma-tocotrienol + ATP + CoA + 2 H2O + O2 → 5-carboxy-gamma-chromanol + acetyl-CoA + AMP + H+ + H2O2 + PPi  (mitochondria)
   Genes: SLC27A4

17454. MAR06451_EXP_21, EC 1.1.1.35, 1.3.1.34, 1.3.3.6, 2.3.1.16, 3.1.2.2, 3.1.2.27, 4.2.1.17, 5.1.99.4, 5.3.3.8, 6.2.1.-
   7-carboxy-gamma-tocotrienol + ATP + CoA + 2 H2O + O2 → 5-carboxy-gamma-chromanol + acetyl-CoA + AMP + H+ + H2O2 + PPi  (mitochondria)
   Genes: ACAA2

17455. MAR06451_EXP_22, EC 1.1.1.35, 1.3.1.34, 1.3.3.6, 2.3.1.16, 3.1.2.2, 3.1.2.27, 4.2.1.17, 5.1.99.4, 5.3.3.8, 6.2.1.-
   7-carboxy-gamma-tocotrienol + ATP + CoA + 2 H2O + O2 → 5-carboxy-gamma-chromanol + acetyl-CoA + AMP + H+ + H2O2 + PPi  (mitochondria)
   Genes: ECI1

17456. MAR06451_EXP_23, EC 1.1.1.35, 1.3.1.34, 1.3.3.6, 2.3.1.16, 3.1.2.2, 3.1.2.27, 4.2.1.17, 5.1.99.4, 5.3.3.8, 6.2.1.-
   7-carboxy-gamma-tocotrienol + ATP + CoA + 2 H2O + O2 → 5-carboxy-gamma-chromanol + acetyl-CoA + AMP + H+ + H2O2 + PPi  (mitochondria)
   Genes: ACSF3

17457. MAR06451_EXP_24, EC 1.1.1.35, 1.3.1.34, 1.3.3.6, 2.3.1.16, 3.1.2.2, 3.1.2.27, 4.2.1.17, 5.1.99.4, 5.3.3.8, 6.2.1.-
   7-carboxy-gamma-tocotrienol + ATP + CoA + 2 H2O + O2 → 5-carboxy-gamma-chromanol + acetyl-CoA + AMP + H+ + H2O2 + PPi  (mitochondria)
   Genes: ACOT4

17458. MAR06451_EXP_25, EC 1.1.1.35, 1.3.1.34, 1.3.3.6, 2.3.1.16, 3.1.2.2, 3.1.2.27, 4.2.1.17, 5.1.99.4, 5.3.3.8, 6.2.1.-
   7-carboxy-gamma-tocotrienol + ATP + CoA + 2 H2O + O2 → 5-carboxy-gamma-chromanol + acetyl-CoA + AMP + H+ + H2O2 + PPi  (mitochondria)
   Genes: ACOT1

17459. MAR06451_EXP_26, EC 1.1.1.35, 1.3.1.34, 1.3.3.6, 2.3.1.16, 3.1.2.2, 3.1.2.27, 4.2.1.17, 5.1.99.4, 5.3.3.8, 6.2.1.-
   7-carboxy-gamma-tocotrienol + ATP + CoA + 2 H2O + O2 → 5-carboxy-gamma-chromanol + acetyl-CoA + AMP + H+ + H2O2 + PPi  (mitochondria)
   Genes: ECI2

17460. MAR06451_EXP_27, EC 1.1.1.35, 1.3.1.34, 1.3.3.6, 2.3.1.16, 3.1.2.2, 3.1.2.27, 4.2.1.17, 5.1.99.4, 5.3.3.8, 6.2.1.-
   7-carboxy-gamma-tocotrienol + ATP + CoA + 2 H2O + O2 → 5-carboxy-gamma-chromanol + acetyl-CoA + AMP + H+ + H2O2 + PPi  (mitochondria)
   Genes: AMACR

17461. MAR06451_EXP_28, EC 1.1.1.35, 1.3.1.34, 1.3.3.6, 2.3.1.16, 3.1.2.2, 3.1.2.27, 4.2.1.17, 5.1.99.4, 5.3.3.8, 6.2.1.-
   7-carboxy-gamma-tocotrienol + ATP + CoA + 2 H2O + O2 → 5-carboxy-gamma-chromanol + acetyl-CoA + AMP + H+ + H2O2 + PPi  (mitochondria)
   Genes: DECR2

17462. MAR06451_EXP_3, EC 1.1.1.35, 1.3.1.34, 1.3.3.6, 2.3.1.16, 3.1.2.2, 3.1.2.27, 4.2.1.17, 5.1.99.4, 5.3.3.8, 6.2.1.-
   7-carboxy-gamma-tocotrienol + ATP + CoA + 2 H2O + O2 → 5-carboxy-gamma-chromanol + acetyl-CoA + AMP + H+ + H2O2 + PPi  (mitochondria)
   Genes: HADHA

17463. MAR06451_EXP_4, EC 1.1.1.35, 1.3.1.34, 1.3.3.6, 2.3.1.16, 3.1.2.2, 3.1.2.27, 4.2.1.17, 5.1.99.4, 5.3.3.8, 6.2.1.-
   7-carboxy-gamma-tocotrienol + ATP + CoA + 2 H2O + O2 → 5-carboxy-gamma-chromanol + acetyl-CoA + AMP + H+ + H2O2 + PPi  (mitochondria)
   Genes: ACOX3

17464. MAR06451_EXP_5, EC 1.1.1.35, 1.3.1.34, 1.3.3.6, 2.3.1.16, 3.1.2.2, 3.1.2.27, 4.2.1.17, 5.1.99.4, 5.3.3.8, 6.2.1.-
   7-carboxy-gamma-tocotrienol + ATP + CoA + 2 H2O + O2 → 5-carboxy-gamma-chromanol + acetyl-CoA + AMP + H+ + H2O2 + PPi  (mitochondria)
   Genes: ACOT7

17465. MAR06451_EXP_6, EC 1.1.1.35, 1.3.1.34, 1.3.3.6, 2.3.1.16, 3.1.2.2, 3.1.2.27, 4.2.1.17, 5.1.99.4, 5.3.3.8, 6.2.1.-
   7-carboxy-gamma-tocotrienol + ATP + CoA + 2 H2O + O2 → 5-carboxy-gamma-chromanol + acetyl-CoA + AMP + H+ + H2O2 + PPi  (mitochondria)
   Genes: ACOT8

17466. MAR06451_EXP_7, EC 1.1.1.35, 1.3.1.34, 1.3.3.6, 2.3.1.16, 3.1.2.2, 3.1.2.27, 4.2.1.17, 5.1.99.4, 5.3.3.8, 6.2.1.-
   7-carboxy-gamma-tocotrienol + ATP + CoA + 2 H2O + O2 → 5-carboxy-gamma-chromanol + acetyl-CoA + AMP + H+ + H2O2 + PPi  (mitochondria)
   Genes: DECR1

17467. MAR06451_EXP_8, EC 1.1.1.35, 1.3.1.34, 1.3.3.6, 2.3.1.16, 3.1.2.2, 3.1.2.27, 4.2.1.17, 5.1.99.4, 5.3.3.8, 6.2.1.-
   7-carboxy-gamma-tocotrienol + ATP + CoA + 2 H2O + O2 → 5-carboxy-gamma-chromanol + acetyl-CoA + AMP + H+ + H2O2 + PPi  (mitochondria)
   Genes: ACOT2

17468. MAR06451_EXP_9, EC 1.1.1.35, 1.3.1.34, 1.3.3.6, 2.3.1.16, 3.1.2.2, 3.1.2.27, 4.2.1.17, 5.1.99.4, 5.3.3.8, 6.2.1.-
   7-carboxy-gamma-tocotrienol + ATP + CoA + 2 H2O + O2 → 5-carboxy-gamma-chromanol + acetyl-CoA + AMP + H+ + H2O2 + PPi  (mitochondria)
   Genes: ECHS1

17469. MAR06450_EXP_10, EC 1.1.1.35, 1.3.3.6, 2.3.1.154, 2.3.1.16, 3.1.2.2, 4.2.1.17, 5.1.99.4, 6.2.1.-
   9-carboxy-gamma-tocotrienol + ATP + CoA + 2 H2O + NAD+ → 7-carboxy-gamma-tocotrienol + AMP + 2 H+ + NADH + PPi + propanoyl-CoA  (mitochondria)
   Genes: HSD17B4

17470. MAR06450_EXP_11, EC 1.1.1.35, 1.3.3.6, 2.3.1.154, 2.3.1.16, 3.1.2.2, 4.2.1.17, 5.1.99.4, 6.2.1.-
   9-carboxy-gamma-tocotrienol + ATP + CoA + 2 H2O + NAD+ → 7-carboxy-gamma-tocotrienol + AMP + 2 H+ + NADH + PPi + propanoyl-CoA  (mitochondria)
   Genes: BAAT

17471. MAR06450_EXP_12, EC 1.1.1.35, 1.3.3.6, 2.3.1.154, 2.3.1.16, 3.1.2.2, 4.2.1.17, 5.1.99.4, 6.2.1.-
   9-carboxy-gamma-tocotrienol + ATP + CoA + 2 H2O + NAD+ → 7-carboxy-gamma-tocotrienol + AMP + 2 H+ + NADH + PPi + propanoyl-CoA  (mitochondria)
   Genes: HADHB

17472. MAR06450_EXP_13, EC 1.1.1.35, 1.3.3.6, 2.3.1.154, 2.3.1.16, 3.1.2.2, 4.2.1.17, 5.1.99.4, 6.2.1.-
   9-carboxy-gamma-tocotrienol + ATP + CoA + 2 H2O + NAD+ → 7-carboxy-gamma-tocotrienol + AMP + 2 H+ + NADH + PPi + propanoyl-CoA  (mitochondria)
   Genes: HADH

17473. MAR06450_EXP_14, EC 1.1.1.35, 1.3.3.6, 2.3.1.154, 2.3.1.16, 3.1.2.2, 4.2.1.17, 5.1.99.4, 6.2.1.-
   9-carboxy-gamma-tocotrienol + ATP + CoA + 2 H2O + NAD+ → 7-carboxy-gamma-tocotrienol + AMP + 2 H+ + NADH + PPi + propanoyl-CoA  (mitochondria)
   Genes: SLC27A2

17474. MAR06450_EXP_15, EC 1.1.1.35, 1.3.3.6, 2.3.1.154, 2.3.1.16, 3.1.2.2, 4.2.1.17, 5.1.99.4, 6.2.1.-
   9-carboxy-gamma-tocotrienol + ATP + CoA + 2 H2O + NAD+ → 7-carboxy-gamma-tocotrienol + AMP + 2 H+ + NADH + PPi + propanoyl-CoA  (mitochondria)
   Genes: SLC27A3

17475. MAR06450_EXP_16, EC 1.1.1.35, 1.3.3.6, 2.3.1.154, 2.3.1.16, 3.1.2.2, 4.2.1.17, 5.1.99.4, 6.2.1.-
   9-carboxy-gamma-tocotrienol + ATP + CoA + 2 H2O + NAD+ → 7-carboxy-gamma-tocotrienol + AMP + 2 H+ + NADH + PPi + propanoyl-CoA  (mitochondria)
   Genes: AASDH

17476. MAR06450_EXP_17, EC 1.1.1.35, 1.3.3.6, 2.3.1.154, 2.3.1.16, 3.1.2.2, 4.2.1.17, 5.1.99.4, 6.2.1.-
   9-carboxy-gamma-tocotrienol + ATP + CoA + 2 H2O + NAD+ → 7-carboxy-gamma-tocotrienol + AMP + 2 H+ + NADH + PPi + propanoyl-CoA  (mitochondria)
   Genes: ACOX1

17477. MAR06450_EXP_18, EC 1.1.1.35, 1.3.3.6, 2.3.1.154, 2.3.1.16, 3.1.2.2, 4.2.1.17, 5.1.99.4, 6.2.1.-
   9-carboxy-gamma-tocotrienol + ATP + CoA + 2 H2O + NAD+ → 7-carboxy-gamma-tocotrienol + AMP + 2 H+ + NADH + PPi + propanoyl-CoA  (mitochondria)
   Genes: ACSF2